Protein processing in endoplasmic reticulum - Chryseobacterium sp.
KEGG pathway chra04141
Organism: Chryseobacterium sp. (Prokaryotes > Bacteria > Bacteroidota > Chryseobacterium)
Derived from the reference map by orthology, which does not show that the pathway is active here.
Only part of this genome's gene assignments is listed here.
Class: Genetic Information Processing > Folding, sorting and degradation

Genes:
htpG (F7R58_10445): molecular chaperone HtpG [K04079]
